Nitrogen metabolism in Acinetobacter baumannii (strain AB0057)
Subsystem of Path2Models BMID000000141096, a genome-scale metabolic model of Acinetobacter baumannii (strain AB0057). It holds 15 reactions and 23 genes.
The model assigns no subsystems; reactions are grouped by the KEGG pathway of their KEGG reaction, so a group may be only a fragment of its pathway. Arrows are two-way because the pipeline did not curate directions.

1. L-Glutamate:ammonia ligase (ADP-forming) (MNXR32767_i), EC 6.3.1.2
   H(+) + L-glutamine zwitterion + ADP + phosphate <=> NH4(+) + ATP + L-glutamate  (intracellular)
   Genes: AB57_2783 or AB57_1038 or AB57_1697 or MetaCyc_GHQY_2774_MONOMER

2. L-Glutamate:NADP+ oxidoreductase (transaminating) (MNXR31609_i), EC 1.4.1.13
   H(+) + 2-oxoglutarate + L-glutamine zwitterion + NADPH <=> NADP(+) + 2 L-glutamate  (intracellular)
   Genes: AB57_3639 or AB57_3640 or AB57_1107 or AB57_2951 or AB57_3588 or MetaCyc_GHQY_2359_MONOMER or MetaCyc_GHQY_3628_MONOMER or MetaCyc_GHQY_3629_MONOMER

3. L-glutamate:NAD+ oxidoreductase (transaminating) (MNXR31608_i), EC 1.4.1.14
   H(+) + NADH(2-) + 2-oxoglutarate + L-glutamine zwitterion <=> NAD(+) + 2 L-glutamate  (intracellular)
   Genes: AB57_3639 or AB57_3640 or AB57_1107 or AB57_2951 or AB57_3588

4. L-glutamate:NAD+ oxidoreductase (deaminating) (MNXR32818_i), EC 1.4.1.2, 1.4.1.3, 1.4.1.4
   H2O + NAD(+) + L-glutamate <=> H(+) + NADH(2-) + NH4(+) + 2-oxoglutarate  (intracellular)
   Genes: AB57_3588 or AB57_1107 or AB57_2951 or AB57_3639 or AB57_3640

5. L-Glutamate:NADP+ oxidoreductase (deaminating) (MNXR33333_i), EC 1.4.1.13, 1.4.1.2, 1.4.1.3, 1.4.1.4
   H2O + NADP(+) + L-glutamate <=> H(+) + NH4(+) + 2-oxoglutarate + NADPH  (intracellular)
   Genes: AB57_3588 or AB57_1107 or AB57_2951 or AB57_3639 or AB57_3640 or MetaCyc_GHQY_2359_MONOMER or MetaCyc_GHQY_1119_MONOMER or MetaCyc_GHQY_3628_MONOMER or MetaCyc_GHQY_3629_MONOMER or MetaCyc_GHQY_3579_MONOMER

6. NIRBD-RXN.c (MNXR55793_i), EC 1.6.6.-, 1.7.1.4
   5 H(+) + 3 NADH(2-) + nitrite <=> NH4(+) + 2 H2O + 3 NAD(+)  (intracellular)
   Genes: AB57_2353

7. nitrite:NAD+ oxidoreductase (MNXR10236_i), EC 1.17.3.2, 1.7.1.1, 1.7.1.2
   H(+) + NADH(2-) + nitrate <=> nitrite + H2O + NAD(+)  (intracellular)
   Genes: AB57_2351

8. nitrite:acceptor oxidoreductase (MNXR56726_i), EC 1.7.99.4
   nitrite + H2O + an oxidized electron acceptor <=> nitrate + AH2  (intracellular)
   Genes: AB57_2351 or MetaCyc_GHQY_2343_MONOMER

9. nitrite:ferredoxin oxidoreductase (MNXR7602_i), EC 1.7.7.2
   nitrite + 2 oxidized ferredoxin + H2O <=> 2 reduced ferredoxin + nitrate  (intracellular)
   Genes: AB57_2351

10. Ammonia:ferredoxin oxidoreductase (MNXR56716_i), EC 1.7.7.1
   7 H(+) + nitrite + 6 reduced ferredoxin <=> NH4(+) + 6 oxidized ferredoxin + 2 H2O  (intracellular)
   Genes: AB57_2353

11. Nitrite reductase (NAD(P)H) (MNXR55794_i), EC 1.7.1.4
   5 H(+) + nitrite + 3 NADPH <=> NH4(+) + 2 H2O + 3 NADP(+)  (intracellular)
   Genes: AB57_2353 or MetaCyc_GHQY_2345_MONOMER

12. nitrite:NADP+ oxidoreductase (MNXR6576_i), EC 1.7.1.1, 1.7.1.2, 1.7.1.3
   H(+) + nitrate + NADPH <=> nitrite + H2O + NADP(+)  (intracellular)
   Genes: AB57_2351

13. ethylnitronate:oxygen 2-oxidoreductase (nitrite-forming) (MNXR59104_i), EC 1.13.12.16
   H(+) + nitrite + H2O + flavin mononucleotide + acetaldehyde <=> FMNH2 + nitroethane + dioxygen  (intracellular)
   Genes: AB57_1579 or AB57_2936

14. ammonia:ferricytochrome-c oxidoreductase (MNXR16264_i), EC 1.7.2.2
   6 H(+) + nitrite + 6 ferrocytochrome c <=> NH4(+) + 2 H2O + 6 ferricytochrome c  (intracellular)
   Genes: AB57_2353

15. carbonate hydro-lyase (carbon-dioxide-forming) (MNXR2856_i), EC 1.6.5.4, 4.2.1.1
   H(+) + bicarbonate <=> CO(2) + H2O  (intracellular)
   Genes: AB57_1063 or AB57_3675 or MetaCyc_GHQY_1077_MONOMER